Path2Models BMID000000141358: Biosynthesis of type II polyketide products
Organism: Corynebacterium diphtheriae (strain HC03)
1 reaction and 1 gene.
The model assigns no subsystems; reactions are grouped by the KEGG pathway of their KEGG reaction, so a group may be only a fragment of its pathway. Arrows are two-way because the pipeline did not curate directions.

1. FMNH2:NAD+ oxidoreductase (MNXR55427_i), EC 1.5.1.-, 1.5.1.29, 1.5.1.39, 1.5.1.41, 1.5.1.42
   2 H(+) + NADH(2-) + flavin mononucleotide <=> FMNH2 + NAD(+)  (intracellular)
   Genes: CDHC03_1358
   KEGG R05705